Pathway: Glyoxylate and dicarboxylate metabolism - Mannheimia haemolytica USMARC_2286
KEGG pathway mhal00630
Organism: Mannheimia haemolytica USMARC_2286 (Prokaryotes > Bacteria > other Gammaproteobacteria > Mannheimia)
Derived from the reference map by orthology, which does not show that the pathway is active here.
Class: Metabolism > Carbohydrate metabolism

## Glyoxylate cycle (module M00012, partly present)
Step 1: Acetyl-CoA + Oxaloacetate <=> Citrate. Citrate + CoA <=> Acetyl-CoA + H2O + Oxaloacetate (R00351, EC 2.3.3.1). Catalysed by citrate synthase: gltA (N220_06735).
Step 2: Citrate <=> cis-Aconitate. Citrate <=> cis-Aconitate + H2O (R01325, EC 4.2.1.3). Catalysed by aconitate hydratase 2 / 2-methylisocitrate dehydratase: N220_06745.
Step 3: cis-Aconitate <=> Isocitrate. Isocitrate <=> cis-Aconitate + H2O (R01900, EC 4.2.1.3). Catalysed by aconitate hydratase 2 / 2-methylisocitrate dehydratase: N220_06745.
Step 4: Isocitrate => Glyoxylate. Reaction R00479. No gene is listed for this step.
Step 5: Acetyl-CoA + Glyoxylate => (S)-Malate. Reaction R00472 or R00473 then R10612. No gene is listed for this step.
Step 6: (S)-Malate <=> Oxaloacetate. (S)-Malate + NAD+ <=> Oxaloacetate + NADH + H+ (R00342, EC 1.1.1.37). Catalysed by malate dehydrogenase: N220_11205.

## Further reactions
- 2-Phosphoglycolate => Glycolate. 2-Phosphoglycolate + H2O <=> Glycolate + Orthophosphate (R01334, EC 3.1.3.18). Catalysed by phosphoglycolate phosphatase: N220_12665.
- Hydrogen peroxide => Oxygen. 2 Hydrogen peroxide <=> Oxygen + 2 H2O (R00009, EC 1.11.1.6). Catalysed by catalase: N220_12515.
- Glycine => L-Serine. 5,10-Methylenetetrahydrofolate + Glycine + H2O <=> Tetrahydrofolate + L-Serine (R00945, EC 2.1.2.1). Catalysed by glycine hydroxymethyltransferase: N220_11000.
- Hydroxypyruvate => D-Glycerate. D-Glycerate + NAD+ <=> Hydroxypyruvate + NADH + H+ (R01388, EC 1.1.1.29). Catalysed by glycerate dehydrogenase: N220_11090.
- Glycine => Ammonia. Glycine + Tetrahydrofolate + NAD+ <=> 5,10-Methylenetetrahydrofolate + Ammonia + CO2 + NADH + H+ (R01221, EC 1.4.1.27). Catalysed by dihydrolipoyl dehydrogenase: N220_08040.
- Formate <=> CO2. Formate + NAD+ <=> H+ + CO2 + NADH (R00519, EC 1.17.1.9). Catalysed by formate dehydrogenase major subunit: N220_10360, N220_10365; formate dehydrogenase iron-sulfur subunit: N220_10370; formate dehydrogenase subunit gamma: N220_10375.
- Glycolaldehyde <=> Glycolate. Glycolaldehyde + NAD+ + H2O <=> Glycolate + NADH + H+ (R01333, EC 1.2.1.21). Catalysed by lactaldehyde dehydrogenase / glycolaldehyde dehydrogenase: N220_00355.
- Glycolate <=> Glyoxylate. Glycolate + NAD+ <=> Glyoxylate + NADH + H+ (R00717, EC 1.1.1.29). Catalysed by glycerate dehydrogenase: N220_11090.
- L-Glutamate => L-Glutamine. ATP + L-Glutamate + Ammonia <=> ADP + Orthophosphate + L-Glutamine (R00253, EC 6.3.1.2). Catalysed by glutamine synthetase: glnA (N220_12985).
- D-Glycerate => 2-Phospho-D-glycerate. D-Glycerate + ATP <=> 2-Phospho-D-glycerate + ADP (R08572, EC 2.7.1.165). Catalysed by glycerate 2-kinase: N220_13365.
- 4-Hydroxy-2-oxoglutarate <=> Pyruvate + Glyoxylate (R00470, EC 4.1.3.42). Catalysed by 2-dehydro-3-deoxyphosphogluconate aldolase / (4S)-4-hydroxy-2-oxoglutarate aldolase: N220_13735.
- Ethylene glycol <=> Glycolaldehyde. Ethylene glycol + NAD+ <=> Glycolaldehyde + NADH + H+ (R01781, EC 1.1.1.77). Catalysed by lactaldehyde reductase: N220_00360.

## Compounds on the reference map, across all species
Oxygen; CO2; Ammonia; Pyruvate; Acetyl-CoA; L-Glutamate; 2-Oxoglutarate; Hydrogen peroxide; Acetate; Oxaloacetate; Glycine; Succinate; Glyoxylate; L-Aspartate; Formate; L-Glutamine; L-Serine; Succinyl-CoA; Propanoyl-CoA; Glycerone phosphate; Butanoyl-CoA; (S)-Malate; Citrate; Glycolate; Hydroxypyruvate; 3-Phospho-D-glycerate; Oxalate; D-Glycerate; Glycolaldehyde; Isocitrate; Oxalyl-CoA; Acetoacetyl-CoA; cis-Aconitate; meso-Tartaric acid; 2-Phospho-D-glycerate; (S)-Methylmalonyl-CoA; Formyl-CoA; Crotonoyl-CoA; Pentanoyl-CoA; (R,R)-Tartaric acid; Dihydroxyfumarate; 2-Phosphoglycolate; 4-Hydroxy-2-oxoglutarate; 2-Hydroxy-3-oxopropanoate; D-Ribulose 1,5-bisphosphate; (R)-Methylmalonyl-CoA; Ethylene glycol; Mesaconate; 3-Ethylmalate; 3-Oxalomalate; 3-Propylmalate; Formyl phosphate; 2-Hydroxy-3-oxoadipate; 2-Hydroxy-3-oxosuccinate; trans-2,3-Epoxysuccinate; (R)-3-Hydroxybutanoyl-CoA; L-threo-3-Methylaspartate; L-Malyl-CoA; Iminoaspartate; L-erythro-3-Methylmalyl-CoA; 2-Methylfumaryl-CoA; N-Formylderivatives; (2S)-Ethylmalonyl-CoA; (2S)-Methylsuccinyl-CoA; D-erythro-3-Hydroxyaspartate; (2R)-Ethylmalonyl-CoA; D-Ribulose 1-phosphate

## Related pathways
- Glycolysis / Gluconeogenesis; Citrate cycle (TCA cycle); Pentose phosphate pathway; Ascorbate and aldarate metabolism; Fatty acid degradation; Purine metabolism; Alanine, aspartate and glutamate metabolism; Glycine, serine and threonine metabolism; Cysteine and methionine metabolism; Pyruvate metabolism; Carbon fixation by Calvin cycle; Vitamin B6 metabolism; Nitrogen metabolism
